Transport [erm, er] in Saccharomyces cerevisiae S288C
Subsystem of Model Exported from COBRA Toolbox (hongzhonglu/yeast_GEM_multi_omics_analysis), a genome-scale metabolic model of Saccharomyces cerevisiae S288C. It holds 5 reactions and 1 gene.

1. lignoceric acid transport, ER membrane-ER
   lignoceric acid (s_2869) <-> lignoceric acid (s_1085)  (cytoplasm)

2. cerotic acid transport, ER membrane-ER
   cerotic acid (s_2870) <-> cerotic acid (s_0507)  (cytoplasm)

3. ergosterol transport, ER-ER membrane
   ergosterol (s_0667) <-> ergosterol (s_3441)  (cytoplasm)

4. phosphate transport, ER-ER membrane
   phosphate (s_1323) -> phosphate (s_2966)  (cytoplasm)

5. Probable ATP-dependent permease
   cholesterol (s_3787) <-> cholesterol (s_3788)  (cytoplasm)
   Genes: ADP1
   Note: added after new annotation (PR #142)